One subsystem of AGORA2 Staphylococcus aureus subsp aureus JKD6159, a genome-scale metabolic model of Staphylococcus aureus subsp aureus JKD6159, version 2.01: 13 reactions and 16 genes.

1. N-Acetylneuraminate lyase, EC 4.1.3.3
   N-acetylneuraminate -> N-acetyl-D-mannosamine + Pyruvate  (cytosol)
   Genes: SAA6159_RS01510

2. N-Acetyl-D-Mannosamine Kinase, EC 2.7.1.60
   N-acetyl-D-mannosamine + ATP -> N-acetyl-D-mannosamine 6-phosphate(2-) + ADP + proton  (cytosol)
   Genes: SAA6159_RS01515

3. N-acetylmannosamine 6-phosphate epimerase, EC 5.1.3.9
   N-acetyl-D-mannosamine 6-phosphate(2-) <-> N-acetyl-D-glucosamine 6-phosphate(2-)  (cytosol)
   Genes: SAA6159_RS01525

4. N-Acetylglucosamine-6-Phosphate Deacetylase, EC 3.5.1.25
   N-acetyl-D-glucosamine 6-phosphate(2-) + Water -> Acetate + D-Glucosamine 6-phosphate  (cytosol)
   Genes: SAA6159_RS03470

5. Glucosamine-6-Phosphate Deaminase, EC 3.5.99.6
   D-Glucosamine 6-phosphate + Water -> D-Fructose 6-phosphate + Ammonium  (cytosol)
   Genes: SAA6159_RS02785

6. Glutamine-Fructose-6-Phosphate Transaminase, EC 2.6.1.16
   D-Fructose 6-phosphate + L-glutamine -> D-Glucosamine 6-phosphate + L-glutamate  (cytosol)
   Genes: 869816.3.2164.peg

7. UDP-N-acetyl-D-glucosamine 2-epimerase (Hydrolysis), EC 3.2.1.183, 5.1.3.14, 5.1.3.7
   Water + UDP-N-acetyl-alpha-D-glucosamine(2-) <-> N-acetyl-D-mannosamine + proton + UDP  (cytosol)
   Genes: SAA6159_RS00750 or SAA6159_RS00705 or SAA6159_RS10925

8. UDP-N-Acetylglucosamine Diphosphorylase, EC 2.7.7.23
   N-Acetyl-D-glucosamine 1-phosphate + proton + UTP -> Diphosphate + UDP-N-acetyl-alpha-D-glucosamine(2-)  (cytosol)
   Genes: 869816.3.479_5_4.peg

9. UDP-N-acetylglucosamine 2-epimerase, EC 5.1.3.14
   UDP-N-acetyl-alpha-D-glucosamine(2-) <-> UDP-N-acetyl-D-mannosamine  (cytosol)
   Genes: SAA6159_RS10925 or SAA6159_RS00750 or SAA6159_RS00705

10. beta-1,4-N-acetylmannosaminyltransferase, EC 2.4.1.187
   UDP-N-acetyl-D-mannosamine + Undecaprenyl diphospho N-acetyl-glucosamine <-> N-Acetyl-beta-D-mannosaminyl-1,4-N-acetyl-D- glucosaminyldiphosphoundecaprenol + proton + UDP  (cytosol)
   Genes: SAA6159_RS03125

11. UDP-N-acetyl-D-mannosamine oxidoreductase, EC 1.1.1.336
   Water + 2 Nicotinamide adenine dinucleotide + UDP-N-acetyl-D-mannosamine -> 3 proton + 2 Nicotinamide adenine dinucleotide - reduced + UDP-N-acetyl-D-mannosaminouronate  (cytosol)
   Genes: SAA6159_RS00745

12. UDP-N-Acetylglucosamine 4-Epimerase, EC 5.1.3.7
   UDP-N-acetyl-alpha-D-glucosamine(2-) <-> UDP-N-acetyl-D-galactosamine(2-)  (cytosol)
   Genes: SAA6159_RS00740 or SAA6159_RS00560

13. UDP-N-acetylglucosamine 1-carboxyvinyltransferase (EC 2.5.1.7)
   Phosphoenolpyruvate + UDP-N-acetyl-alpha-D-glucosamine(2-) <-> hydrogenphosphate + UDP-N-acetyl-3-O-(1-carboxyvinyl)-D-glucosamine  (cytosol)
   Genes: SAA6159_RS10860 or SAA6159_RS10990

Subsystem: Aminosugar metabolism